Biosynthesis of amino acids - Nitrospira defluvii
KEGG pathway nde01230
Organism: Nitrospira defluvii (Prokaryotes > Bacteria > Nitrospirota > Nitrospira)
Projected from a reference pathway through KEGG orthologs, so not all of it need apply to this organism.
Class: Pathway map

This map presents a modular architecture of the biosynthesis pathways of twenty amino acids, which may be viewed as consisting of the core part and its extensions. The core part is the KEGG module for conversion of three-carbon compounds from glyceraldehyde-3P to pyruvate, together with the pathways around serine and glycine. This KEGG module is the most conserved one in the KEGG MODULE database and is found in almost all the completely sequenced genomes. The extensions are the pathways containing the reaction modules RM001, RM033, RM032, and RM002 for biosynthesis of branched-chain amino acids (left) and basic amino acids (bottom), and the pathways for biosynthesis of histidine and aromatic amino acids (top right). It is interesting to note that the so-called essential amino acids that cannot be synthesized in human and other organisms generally appear in these extensions. Furthermore, the bottom extension of basic amino acids appears to be most divergent containing multiple pathways for lysine biosynthesis and multiple gene sets for arginine biosynthesis.

[Valine/isoleucine biosynthesis, pyruvate => valine / 2-oxobutanoate => isoleucine (module M00019, complete in this genome)]
Step 1: Pyruvate => (S)-2-Acetolactate. (S)-2-Acetolactate + CO2 <=> 2 Pyruvate (R00226, EC 2.2.1.6). Catalysed by acetolactate synthase I/II/III large subunit: ilvI (NIDE0997), NIDE2332; acetolactate synthase I/III small subunit: ilvH (NIDE0998).
Step 2: (S)-2-Acetolactate <=> 3-Hydroxy-3-methyl-2-oxobutanoic acid (R05071, EC 1.1.1.86). Catalysed by ketol-acid reductoisomerase: ilvC (NIDE0999).
Step 3: 3-Hydroxy-3-methyl-2-oxobutanoic acid => (R)-2,3-Dihydroxy-3-methylbutanoate. (R)-2,3-Dihydroxy-3-methylbutanoate + NADP+ <=> 3-Hydroxy-3-methyl-2-oxobutanoic acid + NADPH + H+ (R04440, EC 1.1.1.86). Catalysed by ketol-acid reductoisomerase: ilvC.
Alternative to steps 2-3: (S)-2-Acetolactate => (R)-2,3-Dihydroxy-3-methylbutanoate. (R)-2,3-Dihydroxy-3-methylbutanoate + NADP+ <=> (S)-2-Acetolactate + NADPH + H+ (R04439, EC 1.1.1.86). Catalysed by ketol-acid reductoisomerase: ilvC.
Step 4: (R)-2,3-Dihydroxy-3-methylbutanoate => 3-Methyl-2-oxobutanoic acid. (R)-2,3-Dihydroxy-3-methylbutanoate <=> 3-Methyl-2-oxobutanoic acid + H2O (R04441, EC 4.2.1.9). Catalysed by dihydroxy-acid dehydratase: ilvD (NIDE3406).
Step 5: 3-Methyl-2-oxobutanoic acid <=> L-Valine. L-Valine + 2-Oxoglutarate <=> 3-Methyl-2-oxobutanoic acid + L-Glutamate (R01214, EC 2.6.1.42). Catalysed by branched-chain amino acid aminotransferase: ilvE (NIDE1103), NIDE3737.
Step 6: New starting compound: 2-Oxobutanoate => (S)-2-Aceto-2-hydroxybutanoate. Pyruvate + 2-Oxobutanoate <=> (S)-2-Aceto-2-hydroxybutanoate + CO2 (R08648, EC 2.2.1.6). Catalysed by acetolactate synthase I/II/III large subunit: ilvI, NIDE2332; acetolactate synthase I/III small subunit: ilvH.
Step 7: (S)-2-Aceto-2-hydroxybutanoate <=> (R)-3-Hydroxy-3-methyl-2-oxopentanoate (R05069, EC 1.1.1.86). Catalysed by ketol-acid reductoisomerase: ilvC.
Step 8: (R)-3-Hydroxy-3-methyl-2-oxopentanoate => (R)-2,3-Dihydroxy-3-methylpentanoate. (R)-2,3-Dihydroxy-3-methylpentanoate + NADP+ <=> (R)-3-Hydroxy-3-methyl-2-oxopentanoate + NADPH + H+ (R05068, EC 1.1.1.86). Catalysed by ketol-acid reductoisomerase: ilvC.
Step 9: (R)-2,3-Dihydroxy-3-methylpentanoate => (S)-3-Methyl-2-oxopentanoic acid. (R)-2,3-Dihydroxy-3-methylpentanoate <=> (S)-3-Methyl-2-oxopentanoic acid + H2O (R05070, EC 4.2.1.9). Catalysed by dihydroxy-acid dehydratase: ilvD.
Step 10: (S)-3-Methyl-2-oxopentanoic acid <=> L-Isoleucine. L-Isoleucine + 2-Oxoglutarate <=> (S)-3-Methyl-2-oxopentanoic acid + L-Glutamate (R02199, EC 2.6.1.42). Catalysed by branched-chain amino acid aminotransferase: ilvE, NIDE3737.

[Lysine biosynthesis, DAP aminotransferase pathway, aspartate => lysine (module M00527, complete in this genome)]
Step 1: L-Aspartate => 4-Phospho-L-aspartate. ATP + L-Aspartate <=> ADP + 4-Phospho-L-aspartate (R00480, EC 2.7.2.4). Catalysed by aspartate kinase: lysC (NIDE4111).
Step 2: 4-Phospho-L-aspartate => L-Aspartate 4-semialdehyde. L-Aspartate 4-semialdehyde + Orthophosphate + NADP+ <=> 4-Phospho-L-aspartate + NADPH + H+ (R02291, EC 1.2.1.11). Catalysed by aspartate-semialdehyde dehydrogenase: asd (NIDE1007).
Step 3: L-Aspartate 4-semialdehyde => (2S,4S)-4-Hydroxy-2,3,4,5-tetrahydrodipicolinate. L-Aspartate 4-semialdehyde + Pyruvate <=> (2S,4S)-4-Hydroxy-2,3,4,5-tetrahydrodipicolinate + H2O (R10147, EC 4.3.3.7). Catalysed by 4-hydroxy-tetrahydrodipicolinate synthase: dapA (NIDE0489).
Step 4: (2S,4S)-4-Hydroxy-2,3,4,5-tetrahydrodipicolinate => 2,3,4,5-Tetrahydrodipicolinate. 2,3,4,5-Tetrahydrodipicolinate + NAD+ + H2O <=> (2S,4S)-4-Hydroxy-2,3,4,5-tetrahydrodipicolinate + NADH + H+ (R04198, EC 1.17.1.8). Catalysed by 4-hydroxy-tetrahydrodipicolinate reductase: dapB (NIDE0490). Alternatively: 2,3,4,5-Tetrahydrodipicolinate + NADP+ + H2O <=> (2S,4S)-4-Hydroxy-2,3,4,5-tetrahydrodipicolinate + NADPH + H+ (R04199, EC 1.17.1.8). Catalysed by 4-hydroxy-tetrahydrodipicolinate reductase: dapB.
Step 5: 2,3,4,5-Tetrahydrodipicolinate => LL-2,6-Diaminoheptanedioate. LL-2,6-Diaminoheptanedioate + 2-Oxoglutarate <=> 2,3,4,5-Tetrahydrodipicolinate + L-Glutamate + H2O (R07613, EC 2.6.1.83). Catalysed by LL-diaminopimelate aminotransferase: yfdZ (NIDE0503).
Step 6: LL-2,6-Diaminoheptanedioate <=> meso-2,6-Diaminoheptanedioate (R02735, EC 5.1.1.7). Catalysed by diaminopimelate epimerase: dapF (NIDE0596).
Step 7: meso-2,6-Diaminoheptanedioate => L-Lysine. meso-2,6-Diaminoheptanedioate <=> L-Lysine + CO2 (R00451, EC 4.1.1.20). Catalysed by diaminopimelate decarboxylase: lysA (NIDE0488).

[Shikimate pathway, phosphoenolpyruvate + erythrose-4P => chorismate (module M00022, complete in this genome)]
Step 1: Phosphoenolpyruvate + D-Erythrose 4-phosphate => 2-Dehydro-3-deoxy-D-arabino-heptonate 7-phosphate. Phosphoenolpyruvate + D-Erythrose 4-phosphate + H2O <=> 2-Dehydro-3-deoxy-D-arabino-heptonate 7-phosphate + Orthophosphate (R01826, EC 2.5.1.54). Catalysed by 3-deoxy-7-phosphoheptulonate synthase: aroF (NIDE2969); 3-deoxy-7-phosphoheptulonate synthase: aroF (NIDE0421).
Step 2: 2-Dehydro-3-deoxy-D-arabino-heptonate 7-phosphate => 3-Dehydroquinate. 2-Dehydro-3-deoxy-D-arabino-heptonate 7-phosphate <=> 3-Dehydroquinate + Orthophosphate (R03083, EC 4.2.3.4). Catalysed by 3-dehydroquinate synthase: aroB (NIDE1353).
Step 3: 3-Dehydroquinate => 3-Dehydroshikimate. 3-Dehydroquinate <=> 3-Dehydroshikimate + H2O (R03084, EC 4.2.1.10). Catalysed by 3-dehydroquinate dehydratase II: aroQ (NIDE2466).
Step 4: 3-Dehydroshikimate => Shikimate. Shikimate + NADP+ <=> 3-Dehydroshikimate + NADPH + H+ (R02413, EC 1.1.1.25). Catalysed by shikimate dehydrogenase: aroE (NIDE0446).
Step 5: Shikimate => Shikimate 3-phosphate. ATP + Shikimate <=> ADP + Shikimate 3-phosphate (R02412, EC 2.7.1.71). Catalysed by shikimate kinase: aroK (NIDE0447); shikimate kinase / 3-dehydroquinate synthase: aroB.
Step 6: Shikimate 3-phosphate => 5-O-(1-Carboxyvinyl)-3-phosphoshikimate. Phosphoenolpyruvate + Shikimate 3-phosphate <=> Orthophosphate + 5-O-(1-Carboxyvinyl)-3-phosphoshikimate (R03460, EC 2.5.1.19). Catalysed by 3-phosphoshikimate 1-carboxyvinyltransferase: aroA (NIDE0423).
Step 7: 5-O-(1-Carboxyvinyl)-3-phosphoshikimate => Chorismate. 5-O-(1-Carboxyvinyl)-3-phosphoshikimate <=> Chorismate + Orthophosphate (R01714, EC 4.2.3.5). Catalysed by chorismate synthase: aroC (NIDE1426).

[Tryptophan biosynthesis, chorismate => tryptophan (module M00023, complete in this genome)]
Step 1: Chorismate => Anthranilate. Chorismate + Ammonia <=> Anthranilate + Pyruvate + H2O (R00985, EC 4.1.3.27). Catalysed by anthranilate synthase component I: trpE (NIDE2040); anthranilate synthase component II: trpG (NIDE2041). Alternatively: Chorismate + L-Glutamine <=> Anthranilate + Pyruvate + L-Glutamate (R00986, EC 4.1.3.27). Catalysed by anthranilate synthase component I: trpE; anthranilate synthase component II: trpG.
Step 2: Anthranilate => N-(5-Phospho-D-ribosyl)anthranilate. N-(5-Phospho-D-ribosyl)anthranilate + Diphosphate <=> Anthranilate + 5-Phospho-alpha-D-ribose 1-diphosphate (R01073, EC 2.4.2.18). Catalysed by anthranilate phosphoribosyltransferase: trpD (NIDE0409), trpD (NIDE2042).
Step 3: N-(5-Phospho-D-ribosyl)anthranilate <=> 1-(2-Carboxyphenylamino)-1-deoxy-D-ribulose 5-phosphate (R03509, EC 5.3.1.24). Catalysed by phosphoribosylanthranilate isomerase: trpF (NIDE2045).
Step 4: 1-(2-Carboxyphenylamino)-1-deoxy-D-ribulose 5-phosphate => Indoleglycerol phosphate. 1-(2-Carboxyphenylamino)-1-deoxy-D-ribulose 5-phosphate <=> Indoleglycerol phosphate + CO2 + H2O (R03508, EC 4.1.1.48). Catalysed by indole-3-glycerol phosphate synthase: trpC (NIDE2043).
Step 5: Indoleglycerol phosphate => L-Tryptophan. L-Serine + Indoleglycerol phosphate <=> L-Tryptophan + D-Glyceraldehyde 3-phosphate + H2O (R02722, EC 4.2.1.20). Catalysed by tryptophan synthase alpha chain: trpA (NIDE2047); tryptophan synthase beta chain: trpB (NIDE2046).

[Glycolysis, core module involving three-carbon compounds (module M00002, complete in this genome)]
Step 1: Glycerone phosphate <=> D-Glyceraldehyde 3-phosphate. D-Glyceraldehyde 3-phosphate <=> Glycerone phosphate (R01015, EC 5.3.1.1). Catalysed by triosephosphate isomerase (TIM): tpiA (NIDE1105).
Step 2: D-Glyceraldehyde 3-phosphate <=> 3-Phospho-D-glyceroyl phosphate. D-Glyceraldehyde 3-phosphate + Orthophosphate + NAD+ <=> 3-Phospho-D-glyceroyl phosphate + NADH + H+ (R01061, EC 1.2.1.12). Catalysed by glyceraldehyde 3-phosphate dehydrogenase (phosphorylating): gapA (NIDE1107).
Step 3: 3-Phospho-D-glyceroyl phosphate <=> 3-Phospho-D-glycerate. ATP + 3-Phospho-D-glycerate <=> ADP + 3-Phospho-D-glyceroyl phosphate (R01512, EC 2.7.2.3). Catalysed by phosphoglycerate kinase: pgk (NIDE1106).
Step 4: 3-Phospho-D-glycerate <=> 2-Phospho-D-glycerate. 2-Phospho-D-glycerate <=> 3-Phospho-D-glycerate (R01518, EC 5.4.2.11, 5.4.2.12). Catalysed by 2,3-bisphosphoglycerate-dependent phosphoglycerate mutase: gpmA (NIDE0478); 2,3-bisphosphoglycerate-independent phosphoglycerate mutase: apgM (NIDE4112).
Step 5: 2-Phospho-D-glycerate <=> Phosphoenolpyruvate. 2-Phospho-D-glycerate <=> Phosphoenolpyruvate + H2O (R00658, EC 4.2.1.11). Catalysed by enolase 1/2/3: eno (NIDE2913).
Step 6: Phosphoenolpyruvate => Pyruvate. ATP + Pyruvate <=> ADP + Phosphoenolpyruvate (R00200, EC 2.7.1.40). Catalysed by pyruvate kinase: pykF (NIDE2807), pykA (NIDE4286).

[Threonine biosynthesis, aspartate => homoserine => threonine (module M00018, complete in this genome)]
Step 1: L-Aspartate => 4-Phospho-L-aspartate. Reaction R00480 (lysC), as in step 1 of module M00527.
Step 2: 4-Phospho-L-aspartate => L-Aspartate 4-semialdehyde. Reaction R02291 (asd), as in step 2 of module M00527.
Step 3: L-Aspartate 4-semialdehyde => L-Homoserine. L-Homoserine + NAD+ <=> L-Aspartate 4-semialdehyde + NADH + H+ (R01773, EC 1.1.1.3). Catalysed by homoserine dehydrogenase: hom (NIDE4114). Alternatively: L-Homoserine + NADP+ <=> L-Aspartate 4-semialdehyde + NADPH + H+ (R01775, EC 1.1.1.3). Catalysed by homoserine dehydrogenase: hom.
Step 4: L-Homoserine => O-Phospho-L-homoserine. ATP + L-Homoserine <=> ADP + O-Phospho-L-homoserine (R01771, EC 2.7.1.39). Catalysed by phosphoserine / homoserine phosphotransferase: thrH (NIDE4070).
Step 5: O-Phospho-L-homoserine => L-Threonine. O-Phospho-L-homoserine + H2O <=> L-Threonine + Orthophosphate (R01466, EC 4.2.3.1). Catalysed by threonine synthase: thrC1 (NIDE1819), thrC2 (NIDE4113).

[Ornithine biosynthesis, glutamate => ornithine (module M00028, complete in this genome)]
Step 1: L-Glutamate => N-Acetyl-L-glutamate. Acetyl-CoA + L-Glutamate <=> CoA + N-Acetyl-L-glutamate (R00259, EC 2.3.1.1). Catalysed by glutamate N-acetyltransferase / amino-acid N-acetyltransferase: argJ (NIDE2756).
Step 2: N-Acetyl-L-glutamate => N-Acetyl-L-glutamate 5-phosphate. ATP + N-Acetyl-L-glutamate <=> ADP + N-Acetyl-L-glutamate 5-phosphate (R02649, EC 2.7.2.8). Catalysed by acetylglutamate kinase: argB (NIDE0299).
Step 3: N-Acetyl-L-glutamate 5-phosphate => N-Acetyl-L-glutamate 5-semialdehyde. N-Acetyl-L-glutamate 5-semialdehyde + Orthophosphate + NADP+ <=> N-Acetyl-L-glutamate 5-phosphate + NADPH + H+ (R03443, EC 1.2.1.38). Catalysed by N-acetyl-gamma-glutamyl-phosphate reductase: argC (NIDE2755).
Step 4: N-Acetyl-L-glutamate 5-semialdehyde => N-Acetylornithine. N-Acetylornithine + 2-Oxoglutarate <=> N-Acetyl-L-glutamate 5-semialdehyde + L-Glutamate (R02283, EC 2.6.1.11). Catalysed by acetylornithine/N-succinyldiaminopimelate aminotransferase: argD (NIDE0483).
Step 5: N-Acetylornithine => L-Ornithine. N-Acetylornithine + L-Glutamate <=> L-Ornithine + N-Acetyl-L-glutamate (R02282, EC 2.3.1.35). Catalysed by glutamate N-acetyltransferase / amino-acid N-acetyltransferase: argJ.

[Pentose phosphate pathway, non-oxidative phase, fructose-6P => ribose-5P (module M00007, complete in this genome)]
Step 1: D-Fructose 6-phosphate + D-Glyceraldehyde 3-phosphate <=> D-Erythrose 4-phosphate + D-Xylulose 5-phosphate (R01067, EC 2.2.1.1). Catalysed by transketolase: tktA (NIDE2536).
Step 2: D-Erythrose 4-phosphate + D-Fructose 6-phosphate <=> Sedoheptulose 7-phosphate + D-Glyceraldehyde 3-phosphate. Sedoheptulose 7-phosphate + D-Glyceraldehyde 3-phosphate <=> D-Erythrose 4-phosphate + D-Fructose 6-phosphate (R08575, EC 2.2.1.2). Catalysed by transaldolase: talC (NIDE0493).
Step 3: Sedoheptulose 7-phosphate + D-Glyceraldehyde 3-phosphate <=> D-Ribose 5-phosphate + D-Xylulose 5-phosphate (R01641, EC 2.2.1.1). Catalysed by transketolase: tktA.
Step 4: D-Xylulose 5-phosphate <=> D-Ribulose 5-phosphate. D-Ribulose 5-phosphate <=> D-Xylulose 5-phosphate (R01529, EC 5.1.3.1). Catalysed by ribulose-phosphate 3-epimerase: rpe (NIDE0397).
Step 5: D-Ribulose 5-phosphate <=> D-Ribose 5-phosphate. D-Ribose 5-phosphate <=> D-Ribulose 5-phosphate (R01056, EC 5.3.1.6). Catalysed by ribose 5-phosphate isomerase A: rpiA (NIDE0353).

[Citrate cycle, first carbon oxidation, oxaloacetate => 2-oxoglutarate (module M00010, complete in this genome)]
Step 1: Oxaloacetate + Acetyl-CoA => Citrate. Citrate + CoA <=> Acetyl-CoA + H2O + Oxaloacetate (R00351, EC 2.3.3.5). Catalysed by 2-methylcitrate synthase: gltA (NIDE2451), prpC (NIDE3127).
Step 2: Citrate => Isocitrate. Citrate <=> cis-Aconitate + H2O (R01325, EC 4.2.1.3). Catalysed by aconitate hydratase A / 2-methylisocitrate dehydratase: acnA (NIDE0836). Then: Isocitrate <=> cis-Aconitate + H2O (R01900, EC 4.2.1.3). Catalysed by aconitate hydratase A / 2-methylisocitrate dehydratase: acnA. Alternatively: Citrate <=> Isocitrate (R01324, EC 4.2.1.3). Catalysed by aconitate hydratase A / 2-methylisocitrate dehydratase: acnA.
Step 3: Isocitrate => 2-Oxoglutarate. Isocitrate + NADP+ <=> Oxalosuccinate + NADPH + H+ (R01899, EC 1.1.1.42). Catalysed by isocitrate dehydrogenase: idh (NIDE0837). Then: Oxalosuccinate <=> 2-Oxoglutarate + CO2 (R00268, EC 1.1.1.42). Catalysed by isocitrate dehydrogenase: idh. Alternatively: Isocitrate + NADP+ <=> 2-Oxoglutarate + CO2 + NADPH + H+ (R00267, EC 1.1.1.42). Catalysed by isocitrate dehydrogenase: idh.

[Proline biosynthesis, glutamate => proline (module M00015, complete in this genome)]
Step 1: L-Glutamate => L-Glutamyl 5-phosphate. ATP + L-Glutamate <=> ADP + L-Glutamyl 5-phosphate (R00239, EC 2.7.2.11). Catalysed by glutamate 5-kinase: proB (NIDE1099).
Step 2: L-Glutamyl 5-phosphate => L-Glutamate 5-semialdehyde. L-Glutamate 5-semialdehyde + Orthophosphate + NADP+ <=> L-Glutamyl 5-phosphate + NADPH + H+ (R03313, EC 1.2.1.41). Catalysed by glutamate-5-semialdehyde dehydrogenase: proA (NIDE2209), proA (NIDE2819).
Step 3: L-Glutamate 5-semialdehyde => (S)-1-Pyrroline-5-carboxylate. L-Glutamate 5-semialdehyde <=> (S)-1-Pyrroline-5-carboxylate + H2O (R03314). Non-enzymatic.
Step 4: (S)-1-Pyrroline-5-carboxylate => L-Proline. L-Proline + NADP+ <=> (S)-1-Pyrroline-5-carboxylate + NADPH + H+ (R01251, EC 1.5.1.2). Catalysed by pyrroline-5-carboxylate reductase: proC (NIDE0770), proC (NIDE1654).

[Arginine biosynthesis, ornithine => arginine (module M00844, complete in this genome)]
Step 1: Carbamoyl phosphate + L-Ornithine => L-Citrulline. Carbamoyl phosphate + L-Ornithine <=> Orthophosphate + L-Citrulline (R01398, EC 2.1.3.3). Catalysed by ornithine carbamoyltransferase: argF (NIDE0484).
Step 2: L-Citrulline + L-Aspartate => N-(L-Arginino)succinate. ATP + L-Citrulline + L-Aspartate <=> AMP + Diphosphate + N-(L-Arginino)succinate (R01954, EC 6.3.4.5). Catalysed by argininosuccinate synthase: argG (NIDE0485).
Step 3: N-(L-Arginino)succinate => L-Arginine + Fumarate. N-(L-Arginino)succinate <=> Fumarate + L-Arginine (R01086, EC 4.3.2.1). Catalysed by argininosuccinate lyase: argH (NIDE0486).

[Cysteine biosynthesis, serine => cysteine (module M00021, complete in this genome)]
Step 1: L-Serine => O-Acetyl-L-serine. L-Serine + Acetyl-CoA <=> O-Acetyl-L-serine + CoA (R00586, EC 2.3.1.30). Catalysed by serine O-acetyltransferase: NIDE2398, cysE (NIDE2975), NIDE3328.
Step 2: O-Acetyl-L-serine + Hydrogen sulfide => L-Cysteine. O-Acetyl-L-serine + Hydrogen sulfide <=> L-Cysteine + Acetate (R00897, EC 2.5.1.47). Catalysed by cysteine synthase: cysK (NIDE1821).

[Histidine biosynthesis, PRPP => histidine (module M00026, partly present)]
Step 1: 5-Phospho-alpha-D-ribose 1-diphosphate => 1-(5-Phospho-D-ribosyl)-ATP. 1-(5-Phospho-D-ribosyl)-ATP + Diphosphate <=> ATP + 5-Phospho-alpha-D-ribose 1-diphosphate (R01071, EC 2.4.2.17). Catalysed by ATP phosphoribosyltransferase: hisG (NIDE0980); ATP phosphoribosyltransferase regulatory subunit: hisZ (NIDE3442).
Step 2: 1-(5-Phospho-D-ribosyl)-ATP => Phosphoribosyl-AMP. 1-(5-Phospho-D-ribosyl)-ATP + H2O <=> Phosphoribosyl-AMP + Diphosphate (R04035, EC 3.6.1.31). Catalysed by phosphoribosyl-AMP cyclohydrolase / phosphoribosyl-ATP pyrophosphohydrolase: hisI (NIDE0987).
Step 3: Phosphoribosyl-AMP => 5-(5-Phospho-D-ribosylaminoformimino)-1-(5-phosphoribosyl)-imidazole-4-carboxamide. Phosphoribosyl-AMP + H2O <=> 5-(5-Phospho-D-ribosylaminoformimino)-1-(5-phosphoribosyl)-imidazole-4-carboxamide (R04037, EC 3.5.4.19). Catalysed by phosphoribosyl-AMP cyclohydrolase / phosphoribosyl-ATP pyrophosphohydrolase: hisI.
Step 4: 5-(5-Phospho-D-ribosylaminoformimino)-1-(5-phosphoribosyl)-imidazole-4-carboxamide <=> N-(5'-Phospho-D-1'-ribulosylformimino)-5-amino-1-(5''-phospho-D-ribosyl)-4-imidazolecarboxamide (R04640, EC 5.3.1.16). Catalysed by phosphoribosylformimino-5-aminoimidazole carboxamide ribotide isomerase: hisA (NIDE0985).
Step 5: N-(5'-Phospho-D-1'-ribulosylformimino)-5-amino-1-(5''-phospho-D-ribosyl)-4-imidazolecarboxamide => D-erythro-1-(Imidazol-4-yl)glycerol 3-phosphate. N-(5'-Phospho-D-1'-ribulosylformimino)-5-amino-1-(5''-phospho-D-ribosyl)-4-imidazolecarboxamide + L-Glutamine <=> D-erythro-1-(Imidazol-4-yl)glycerol 3-phosphate + 1-(5'-Phosphoribosyl)-5-amino-4-imidazolecarboxamide + L-Glutamate (R04558, EC 4.3.2.10). Catalysed by imidazole glycerol-phosphate synthase subunit HisF: hisF (NIDE0986); imidazole glycerol-phosphate synthase subunit HisH: hisH (NIDE0983).
Step 6: D-erythro-1-(Imidazol-4-yl)glycerol 3-phosphate => 3-(Imidazol-4-yl)-2-oxopropyl phosphate. D-erythro-1-(Imidazol-4-yl)glycerol 3-phosphate <=> 3-(Imidazol-4-yl)-2-oxopropyl phosphate + H2O (R03457, EC 4.2.1.19). Catalysed by imidazoleglycerol-phosphate dehydratase: hisB (NIDE0982).
Step 7: 3-(Imidazol-4-yl)-2-oxopropyl phosphate => L-Histidinol phosphate. L-Histidinol phosphate + 2-Oxoglutarate <=> 3-(Imidazol-4-yl)-2-oxopropyl phosphate + L-Glutamate (R03243, EC 2.6.1.9). Catalysed by histidinol-phosphate aminotransferase: hisC (NIDE0420).
Step 8: L-Histidinol phosphate => L-Histidinol. Reaction R03013. No gene is listed for this step.
Step 9: L-Histidinol => L-Histidinal. L-Histidinol + NAD+ <=> L-Histidinal + NADH + H+ (R03012, EC 1.1.1.23). Catalysed by histidinol dehydrogenase: hisD (NIDE0981).
Step 10: L-Histidinal => L-Histidine. L-Histidinal + H2O + NAD+ <=> L-Histidine + NADH + H+ (R01163, EC 1.1.1.23). Catalysed by histidinol dehydrogenase: hisD.

[Tyrosine biosynthesis, chorismate => HPP => tyrosine (module M00025, partly present)]
Step 1: Chorismate <=> Prephenate (R01715, EC 5.4.99.5). Catalysed by chorismate mutase / prephenate dehydratase: pheA (NIDE0419).
Step 2: Prephenate => 3-(4-Hydroxyphenyl)pyruvate. Prephenate + NAD+ <=> 3-(4-Hydroxyphenyl)pyruvate + CO2 + NADH + H+ (R01728, EC 1.3.1.12). Catalysed by prephenate dehydrogenase: tyrA (NIDE0422).
Step 3: 3-(4-Hydroxyphenyl)pyruvate => L-Tyrosine. L-Tyrosine + 2-Oxoglutarate <=> 3-(4-Hydroxyphenyl)pyruvate + L-Glutamate (R00734, EC 2.6.1.1, 2.6.1.9). Catalysed by aspartate aminotransferase: aspC (NIDE2567); histidinol-phosphate aminotransferase: hisC.

[Isoleucine biosynthesis, pyruvate => 2-oxobutanoate (module M00535, partly present)]
Step 1: Pyruvate => (R)-2-Methylmalate. Reaction R07399. No gene is listed for this step.
Step 2: (R)-2-Methylmalate => 2-Methylmaleate. (R)-2-Methylmalate <=> 2-Methylmaleate + H2O (R03896, EC 4.2.1.35). Catalysed by 3-isopropylmalate/(R)-2-methylmalate dehydratase large subunit: leuC (NIDE4347); 3-isopropylmalate/(R)-2-methylmalate dehydratase small subunit: leuD (NIDE4348).
Step 3: 2-Methylmaleate => D-erythro-3-Methylmalate. 2-Methylmaleate + H2O <=> D-erythro-3-Methylmalate (R03898, EC 4.2.1.35). Catalysed by 3-isopropylmalate/(R)-2-methylmalate dehydratase large subunit: leuC; 3-isopropylmalate/(R)-2-methylmalate dehydratase small subunit: leuD.
Step 4: D-erythro-3-Methylmalate => 2-Oxobutanoate. 2-Oxobutanoate + CO2 + NADH + H+ <=> D-erythro-3-Methylmalate + NAD+ (R00994, EC 1.1.1.85). Catalysed by 3-isopropylmalate dehydrogenase: leuB (NIDE1005).

[Serine biosynthesis, glycerate-3P => serine (module M00020, partly present)]
Step 1: 3-Phospho-D-glycerate <=> 3-Phosphonooxypyruvate. 3-Phospho-D-glycerate + NAD+ <=> 3-Phosphonooxypyruvate + NADH + H+ (R01513, EC 1.1.1.95). Catalysed by D-3-phosphoglycerate dehydrogenase / 2-oxoglutarate reductase: serA (NIDE3443).
Step 2: 3-Phosphonooxypyruvate <=> O-Phospho-L-serine. Reaction R04173. No gene is listed for this step.
Step 3: O-Phospho-L-serine => L-Serine. O-Phospho-L-serine + H2O <=> L-Serine + Orthophosphate (R00582, EC 3.1.3.3). Catalysed by phosphoserine / homoserine phosphotransferase: thrH.

[Further reactions]
N-Succinyl-2-L-amino-6-oxoheptanedioate => N-Succinyl-LL-2,6-diaminoheptanedioate. N-Succinyl-LL-2,6-diaminoheptanedioate + 2-Oxoglutarate <=> N-Succinyl-2-L-amino-6-oxoheptanedioate + L-Glutamate (R04475, EC 2.6.1.17). Catalysed by acetylornithine/N-succinyldiaminopimelate aminotransferase: argD.
L-Homocysteine => L-Methionine. 5-Methyltetrahydrofolate + L-Homocysteine <=> Tetrahydrofolate + L-Methionine (R00946, EC 2.1.1.13). Catalysed by 5-methyltetrahydrofolate--homocysteine methyltransferase: metH (NIDE1868).
L-2-Amino-6-oxoheptanedioate => meso-2,6-Diaminoheptanedioate. meso-2,6-Diaminoheptanedioate + NADP+ + H2O <=> L-2-Amino-6-oxoheptanedioate + Ammonia + NADPH + H+ (R02755, EC 1.4.1.16). Catalysed by diaminopimelate dehydrogenase: NIDE3823.
L-Methionine => S-Adenosyl-L-methionine. Orthophosphate + Diphosphate + S-Adenosyl-L-methionine <=> ATP + L-Methionine + H2O (R00177, EC 2.5.1.6). Catalysed by S-adenosylmethionine synthetase: metK (NIDE0846).
S-Adenosyl-L-homocysteine => S-Ribosyl-L-homocysteine. S-Adenosyl-L-homocysteine + H2O <=> S-Ribosyl-L-homocysteine + Adenine (R00194, EC 3.2.2.9). Catalysed by adenosylhomocysteine nucleosidase: NIDE0862.
D-Fructose 6-phosphate <=> D-Fructose 1,6-bisphosphate. ATP + D-Fructose 6-phosphate <=> ADP + D-Fructose 1,6-bisphosphate (R00756, EC 2.7.1.11). Catalysed by 6-phosphofructokinase 1: NIDE4287; ATP-dependent phosphofructokinase / diphosphate-dependent phosphofructokinase: pfkA (NIDE3182).
D-Fructose 1,6-bisphosphate <=> D-Glyceraldehyde 3-phosphate. D-Fructose 1,6-bisphosphate <=> Glycerone phosphate + D-Glyceraldehyde 3-phosphate (R01068, EC 4.1.2.13). Catalysed by fructose 1,6-bisphosphate aldolase/phosphatase: fbpV (NIDE2031); fructose-bisphosphate aldolase, class I: fbaB (NIDE2980).
Prephenate => Phenylpyruvate. Prephenate <=> Phenylpyruvate + H2O + CO2 (R01373, EC 4.2.1.51). Catalysed by chorismate mutase / prephenate dehydratase: pheA.
Phenylpyruvate => L-Phenylalanine. L-Phenylalanine + 2-Oxoglutarate <=> Phenylpyruvate + L-Glutamate (R00694, EC 2.6.1.1, 2.6.1.9). Catalysed by aspartate aminotransferase: aspC; histidinol-phosphate aminotransferase: hisC.
L-Arogenate => L-Phenylalanine. L-Arogenate <=> L-Phenylalanine + H2O + CO2 (R00691, EC 4.2.1.51). Catalysed by chorismate mutase / prephenate dehydratase: pheA.
D-Ribose 5-phosphate => 5-Phospho-alpha-D-ribose 1-diphosphate. ATP + D-Ribose 5-phosphate <=> AMP + 5-Phospho-alpha-D-ribose 1-diphosphate (R01049, EC 2.7.6.1). Catalysed by ribose-phosphate pyrophosphokinase: prsA (NIDE0781).
L-Aspartate 4-semialdehyde => L-2,4-Diaminobutanoate. L-Glutamate + L-Aspartate 4-semialdehyde <=> 2-Oxoglutarate + L-2,4-Diaminobutanoate (R06977, EC 2.6.1.76). Catalysed by diaminobutyrate-2-oxoglutarate transaminase: dat (NIDE2154).
Pyruvate => Oxaloacetate. ATP + Pyruvate + HCO3- <=> ADP + Orthophosphate + Oxaloacetate (R00344, EC 6.4.1.1). Catalysed by pyruvate carboxylase subunit A: pycA (NIDE1205); pyruvate carboxylase subunit B: pycB (NIDE1204).
3-Methyl-2-oxobutanoic acid => alpha-Isopropylmalate. alpha-Isopropylmalate + CoA <=> Acetyl-CoA + 3-Methyl-2-oxobutanoic acid + H2O (R01213, EC 2.3.3.13). Catalysed by 2-isopropylmalate synthase: leuA (NIDE1002), NIDE4110.
alpha-Isopropylmalate => (2R,3S)-3-Isopropylmalate. (2R,3S)-3-Isopropylmalate <=> alpha-Isopropylmalate (R10170, EC 4.2.1.33). Catalysed by 3-isopropylmalate/(R)-2-methylmalate dehydratase large subunit: leuC; 3-isopropylmalate/(R)-2-methylmalate dehydratase small subunit: leuD.
(2R,3S)-3-Isopropylmalate => 4-Methyl-2-oxopentanoate. (2R,3S)-3-Isopropylmalate + NAD+ <=> 4-Methyl-2-oxopentanoate + CO2 + NADH + H+ (R10052, EC 1.1.1.85). Catalysed by 3-isopropylmalate dehydrogenase: leuB.
L-Aspartate <=> Oxaloacetate. L-Aspartate + 2-Oxoglutarate <=> Oxaloacetate + L-Glutamate (R00355, EC 2.6.1.1). Catalysed by aspartate aminotransferase: aspC.
L-Aspartate => L-Asparagine. ATP + L-Aspartate + L-Glutamine + H2O <=> AMP + Diphosphate + L-Asparagine + L-Glutamate (R00578, EC 6.3.5.4). Catalysed by asparagine synthase (glutamine-hydrolysing): asnB (NIDE2699), asnB (NIDE2868), NIDE2995, asnB4 (NIDE3010).
L-Glutamate => L-Glutamine. ATP + L-Glutamate + Ammonia <=> ADP + Orthophosphate + L-Glutamine (R00253, EC 6.3.1.2). Catalysed by glutamine synthetase: glnA (NIDE1363).
L-Glutamine => L-Glutamate. 2 L-Glutamate + NADP+ <=> L-Glutamine + 2-Oxoglutarate + NADPH + H+ (R00114, EC 1.4.1.13). Catalysed by glutamate synthase (NADPH) small chain: gltD (NIDE3383).
L-Threonine <=> Glycine. L-Threonine <=> Glycine + Acetaldehyde (R00751, EC 4.1.2.48). Catalysed by threonine aldolase: ltaE (NIDE2207).
Glycine <=> L-Serine. 5,10-Methylenetetrahydrofolate + Glycine + H2O <=> Tetrahydrofolate + L-Serine (R00945, EC 2.1.2.1). Catalysed by glycine hydroxymethyltransferase: glyA (NIDE0168).
(S)-1-Pyrroline-5-carboxylate => L-Proline. L-Proline + NAD+ <=> (S)-1-Pyrroline-5-carboxylate + NADH + H+ (R01248, EC 1.5.1.2). Catalysed by pyrroline-5-carboxylate reductase: proC.
O-Phospho-L-serine => L-Cysteine. O-Phospho-L-serine + Hydrogen sulfide <=> L-Cysteine + Orthophosphate (R07274, EC 2.5.1.47). Catalysed by cysteine synthase: cysK.
L-Histidinol => L-Histidine. L-Histidinol + 2 NAD+ + H2O <=> L-Histidine + 2 NADH + 2 H+ (R01158, EC 1.1.1.23). Catalysed by histidinol dehydrogenase: hisD.
L-Leucine <=> 4-Methyl-2-oxopentanoate. L-Leucine + 2-Oxoglutarate <=> 4-Methyl-2-oxopentanoate + L-Glutamate (R01090, EC 2.6.1.42). Catalysed by branched-chain amino acid aminotransferase: ilvE, NIDE3737.

[Modules complete in this genome]
Lysine biosynthesis, DAP dehydrogenase pathway, aspartate => lysine (M00526)
Lysine biosynthesis, DAP aminotransferase pathway, aspartate => lysine (M00527)
Valine/isoleucine biosynthesis, pyruvate => valine / 2-oxobutanoate => isoleucine (M00019)
Cysteine biosynthesis, serine => cysteine (M00021)
Shikimate pathway, phosphoenolpyruvate + erythrose-4P => chorismate (M00022)
Tryptophan biosynthesis, chorismate => tryptophan (M00023)
Ornithine biosynthesis, glutamate => ornithine (M00028)
Citrate cycle, first carbon oxidation, oxaloacetate => 2-oxoglutarate (M00010)
Glycolysis, core module involving three-carbon compounds (M00002)
PRPP biosynthesis, ribose-5P => PRPP (M00005)
Pentose phosphate pathway, non-oxidative phase, fructose-6P => ribose-5P (M00007)
Proline biosynthesis, glutamate => proline (M00015)
Threonine biosynthesis, aspartate => homoserine => threonine (M00018)
Leucine biosynthesis, 2-oxoisovalerate => 2-oxoisocaproate (M00432)
Arginine biosynthesis, ornithine => arginine (M00844)
